One subsystem of AGORA2 Bacteroides sp 1 1 30, a genome-scale metabolic model of Bacteroides sp 1 1 30, version 2.01: 11 reactions and 16 genes.

- D-Erythrose 4-phosphate + H2O + Phosphoenolpyruvate => 2-Dehydro-3-deoxy-D-arabino-heptonate 7-phosphate + phosphate in the cytosol. 3-deoxy-D-arabino-heptulosonate 7-phosphate synthetase (EC 4.1.2.15), encoded by 457387.3.peg.1896.
- 2-Dehydro-3-deoxy-D-arabino-heptonate 7-phosphate => 3-Dehydroquinate + phosphate in the cytosol. 3-dehydroquinate synthase (EC 4.2.3.4), encoded by 457387.3.peg.1958.
- 3-Dehydroquinate => 3-Dehydroshikimate + H2O in the cytosol. 3-dehydroquinate dehydratase, irreversible (EC 4.2.1.10), encoded by 457387.3.peg.2230.
- 3-Dehydroshikimate + H+ + NADPH <=> NADP+ + Shikimate in the cytosol. shikimate dehydrogenase (EC 1.1.1.25), encoded by 457387.3.peg.4861.
- ATP + Shikimate => ADP + H+ + Shikimate 5-phosphate in the cytosol. shikimate kinase (EC 2.7.1.71), encoded by 457387.3.2485_1.peg.
- Phosphoenolpyruvate + Shikimate 5-phosphate <=> 5-O-(1-Carboxyvinyl)-3-phosphoshikimate + phosphate in the cytosol. 3-phosphoshikimate 1-carboxyvinyltransferase (EC 2.5.1.19), encoded by 457387.3.952_6.peg.
- 5-O-(1-Carboxyvinyl)-3-phosphoshikimate => chorismate + phosphate in the cytosol. chorismate synthase (EC 4.2.3.5), encoded by 457387.3.1202_9.peg.
- chorismate => Prephenate in the cytosol. chorismate mutase (EC 5.4.99.5), encoded by 457387.3.1896.peg.
- L-Arogenate + Oxaloacetate <=> L-aspartate + Prephenate in the cytosol. L-arogenate:2-oxoglutarate aminotransferase (EC 2.6.1.57), encoded by 457387.3.1783_20.peg or 457387.3.1897_16_21.peg or 457387.3.1897_16_21.peg or 457387.3.2935_20.peg or 457387.3.4548_21.peg or 457387.3.622_21.peg or 457387.3.802_21.peg or 457387.3.830_21.peg.
- H+ + Prephenate => CO2 + H2O + keto-phenylpyruvate in the cytosol. prephenate dehydratase (EC 4.2.1.51), encoded by 457387.3.1898_13.peg.
- 2-Oxoglutarate + L-phenylalanine <=> L-glutamate + keto-phenylpyruvate in the cytosol. Phenylalanine Transaminase (EC 2.6.1.1, 2.6.1.42, 2.6.1.5, 2.6.1.57, 2.6.1.58, 2.6.1.9), encoded by 457387.3.1783_20.peg or 457387.3.1897_16_21.peg or 457387.3.1897_16_21.peg or 457387.3.2935_20.peg or 457387.3.4548_21.peg or 457387.3.622_21.peg or 457387.3.802_21.peg or 457387.3.830_21.peg.

Genes: 457387.3.1896.peg, 457387.3.1202_9.peg, 457387.3.peg.1896, 457387.3.peg.1958, 457387.3.peg.2230, 457387.3.1783_20.peg, 457387.3.1897_16_21.peg, 457387.3.2935_20.peg, 457387.3.4548_21.peg, 457387.3.622_21.peg, 457387.3.802_21.peg, 457387.3.830_21.peg, 457387.3.1898_13.peg, 457387.3.952_6.peg, 457387.3.peg.4861, 457387.3.2485_1.peg

Subsystem: Phenylalanine metabolism